Gut microbiome atlas model msp_0760: Nicotinate and nicotinamide metabolism
Organism: Clostridium sp. 29 15 & CAG:265 (metagenomic species pangenome msp_0760)
14 reactions.
The model file names no subsystems; reactions are grouped by the subsystem or pathway that their identifiers have in BiGG, VMH, KEGG or MetaCyc, so a group may be only a fragment of its pathway.

1. NAD+ phosphohydrolase, EC 3.6.1.22, 3.6.1.9
   H2O + NAD => AMP + Nicotinamide ribonucleotide  (cytosol)

2. ATP:nicotinamide-nucleotide adenylyltransferase, EC 2.7.7.1, 2.7.7.18
   ATP + Nicotinamide ribonucleotide <=> NAD + PPi  (cytosol)

3. Nicotinamide-D-ribonucleotide amidohydrolase, EC 3.5.1.42
   H2O + Nicotinamide ribonucleotide => NH3 + Nicotinate ribonucleotide  (cytosol)

4. Nicotinate D-ribonucleotide:pyrophosphate phosphoribosyltransferase, EC 2.4.2.11
   PPi + Nicotinate ribonucleotide <=> H+ + PRPP + Niacin  (cytosol)

5. Nicotinate-nucleotide:pyrophosphate phosphoribosyltransferase, EC 2.4.2.19
   CO2 + PPi + Nicotinate ribonucleotide <=> 2 H+ + PRPP + Quinolinate  (cytosol)

6. Nicotinate D-ribonucleoside:orthophosphate ribosyltransferase, EC 2.4.2.1
   Phosphate + Nicotinate D-ribonucleoside <=> Niacin + Ribose 1-phosphate  (cytosol)

7. N-Ribosylnicotinamide:orthophosphate ribosyltransferase, EC 2.4.2.1
   Phosphate + N-Ribosylnicotinamide <=> Nicotinamide + Ribose 1-phosphate  (cytosol)

8. Nicotinamide amidohydrolase, EC 3.5.1.19
   H2O + Nicotinamide => NH3 + Niacin  (cytosol)

9. ATP:nicotinamide-nucleotide adenylyltransferase, EC 2.7.7.1, 2.7.7.18
   ATP + Nicotinate ribonucleotide <=> PPi + Deamido-NAD  (cytosol)

10. Deamido-NAD+:L-glutamine amido-ligase (AMP-forming), EC 6.3.5.1
   H2O + ATP + L-Glutamine + Deamido-NAD => NAD + PPi + AMP + L-Glutamate  (cytosol)

11. Deamino-NAD+ nucleotidohydrolase, EC 3.6.1.9, 3.6.1.22
   H2O + Deamido-NAD => AMP + Nicotinate ribonucleotide  (cytosol)

12. ATP:NAD+ 2'-phosphotransferase, EC 2.7.1.23
   ATP + NAD => NADP + ADP  (cytosol)

13. L-aspartate oxidase, EC 1.4.3.16
   O2 + L-Aspartate => H2O2 + H+ + Iminoaspartate  (cytosol)

14. quinolinate synthase, EC 2.5.1.72
   Glycerone-phosphate + Iminoaspartate => 2 H2O + Phosphate + H+ + Quinolinate  (cytosol)